filtered-Reactions.tbl (DriesClose/Validation-PaRMMoSaHN): 2-oxoisovalerate decarboxylation to isobutanoyl-CoA
Organism: an organism or community that the file does not name
7 reactions and 1 gene.

- Pyruvate + NAD + CoA → CO2 + NADH + Acetyl-CoA in the cytosol. pyruvate:NAD+ 2-oxidoreductase (CoA-acetylating) (EC 1.8.1.4, 1.6.4.3), encoded by OCPOBL_27255.
- NAD + Glycine + Tetrahydrofolate → CO2 + NH3 + NADH + 5-10-Methylenetetrahydrofolate in the cytosol. glycine synthase (EC 1.8.1.4, 1.6.4.3), encoded by OCPOBL_27255.
- NAD + Dihydrolipoamide ⇌ H+ + NADH + Lipoamide in the cytosol. Dihydrolipoamide:NAD+ oxidoreductase (EC 1.8.1.4, 1.6.4.3), encoded by OCPOBL_27255.
- H+ + NAD + CoA + 2-Oxoadipate → CO2 + NADH + Glutaryl-CoA in the cytosol. 2-oxoadipate dehydrogenase complex (EC 1.8.1.4, 1.6.4.3), encoded by OCPOBL_27255.
- NAD + Dihydrolipolprotein ⇌ H+ + NADH + Lipoylprotein in the cytosol. dihydrolipoylprotein:NAD+ oxidoreductase (EC 1.8.1.4, 1.6.4.3), encoded by OCPOBL_27255.
- NAD + 2-Oxoglutarate + CoA → CO2 + NADH + Succinyl-CoA in the cytosol. 2-Oxoglutarate dehydrogenase complex (EC 1.8.1.4, 1.6.4.3), encoded by OCPOBL_27255.
- NAD + Dihydrolipoamide-E ⇌ H+ + NADH + Enzyme N6-(lipoyl)lysine in the cytosol. enzyme N6-(dihydrolipoyl)lysine:NAD+ oxidoreductase (EC 1.8.1.4, 1.6.4.3), encoded by OCPOBL_27255.